# Cyanoamino acid metabolism - Listeria ivanovii WSLC3009
KEGG pathway liw00460
Organism: Listeria ivanovii WSLC3009 (Prokaryotes > Bacteria > Bacilli > Listeria)
The steps and any description are KEGG's general ones. This genome's genes are matched to them by orthology.
Only part of this genome's gene assignments is listed here.
Class: Metabolism > Metabolism of other amino acids

## Reactions
L-Asparagine => L-Aspartate. L-Asparagine + H2O <=> L-Aspartate + Ammonia (R00485, EC 3.5.1.1). Catalysed by L-asparaginase: AX25_10280.
Dhurrin => (S)-4-Hydroxymandelonitrile. Dhurrin + H2O <=> (S)-4-Hydroxymandelonitrile + beta-D-Glucose (R10035, EC 3.2.1.21). Catalysed by beta-glucosidase: AX25_08375, AX25_09180; beta-glucosidase: AX25_01870.
Glycine <=> L-Serine. 5,10-Methylenetetrahydrofolate + Glycine + H2O <=> Tetrahydrofolate + L-Serine (R00945, EC 2.1.2.1). Catalysed by glycine hydroxymethyltransferase: glyA (AX25_13105).
Prunasin => Mandelonitrile. Prunasin + H2O <=> Mandelonitrile + D-Glucose (R02558, EC 3.2.1.21). Catalysed by beta-glucosidase: AX25_08375, AX25_09180; beta-glucosidase: AX25_01870.
Amygdalin => Prunasin. Prunasin + D-Glucose <=> Amygdalin + H2O (R02985, EC 3.2.1.21). Catalysed by beta-glucosidase: AX25_08375, AX25_09180; beta-glucosidase: AX25_01870.
Lotaustralin => (2R)-2-Hydroxy-2-methylbutanenitrile. Lotaustralin + H2O <=> (2R)-2-Hydroxy-2-methylbutanenitrile + beta-D-Glucose (R10039, EC 3.2.1.21). Catalysed by beta-glucosidase: AX25_08375, AX25_09180; beta-glucosidase: AX25_01870.
Linamarin => Acetone cyanohydrin. Linamarin + H2O <=> Acetone cyanohydrin + beta-D-Glucose (R10040, EC 3.2.1.21). Catalysed by beta-glucosidase: AX25_08375, AX25_09180; beta-glucosidase: AX25_01870.
